Valine, leucine and isoleucine degradation in an organism or community that the file does not name
Subsystem of SRR9274829.asm1 (Gibbons-Lab/2021_microbiome_course_data), a genome-scale metabolic model of an organism or community that the file does not name. It holds 6 reactions and 4 genes.
The model file names no subsystems; reactions are grouped by the subsystem or pathway that their identifiers have in BiGG, VMH, KEGG or MetaCyc, so a group may be only a fragment of its pathway.

1. 3-hydroxyacyl-CoA dehydratase (3-hydroxyisobutyryl-CoA) (mitochondria) (ECOAH12), EC 4.2.1.17
   2-Methylprop-2-enoyl-CoA + H2O -> (S)-3-Hydroxyisobutyryl-CoA  (cytosol)

2. Methylcrotonoyl-CoA carboxylase (MCCC), EC 6.4.1.4
   3-Methylbut-2-enoyl-CoA + ATP + Bicarbonate -> 3-Methylglutaconyl-CoA + ADP + H+ + Phosphate  (cytosol)
   Genes: k141_38_8 or (k141_38_7 and k141_38_8)

3. Methylglutaconyl-CoA hydratase (MGCH), EC 4.2.1.18
   3-Methylglutaconyl-CoA + H2O <-> Hydroxymethylglutaryl CoA  (cytosol)

4. 2-oxoisovalerate dehydrogenase (acylating; 4-methyl-2-oxopentaoate) (OIVD1r), EC 1.2.1.25
   4-Methyl-2-oxopentanoate + CoA + NAD+ <-> CO2 + Isovaleryl-CoA + NADH  (cytosol)
   Genes: k141_27_8 or k141_33_98

5. 2-oxoisovalerate dehydrogenase (acylating; 3-methyl-2-oxobutanoate) (OIVD2), EC 1.2.1.25
   3-Methyl-2-oxobutanoate + CoA + NAD+ -> CO2 + Isobutyryl-CoA + NADH  (cytosol)
   Genes: k141_27_8 or k141_33_98

6. 2-oxoisovalerate dehydrogenase (acylating; 3-methyl-2-oxopentanoate) (OIVD3), EC 1.2.1.25
   (S)-3-Methyl-2-oxopentanoate + CoA + NAD+ -> 2-Methylbutanoyl-CoA + CO2 + NADH  (cytosol)
   Genes: k141_27_8 or k141_33_98

Genes: k141_38_8, k141_38_7, k141_27_8, k141_33_98